One subsystem of Halo_GEM_v1 (Halo-GEM), a genome-scale metabolic model of an organism that the file does not name: 18 reactions and 16 genes.

1. Phenylalanine transaminase, EC 2.6.1.1, 2.6.1.42, 2.6.1.5, 2.6.1.57, 2.6.1.58, 2.6.1.9
   2-oxoglutarate + L-phenylalanine ⇌ L-glutamate + 3-phenyl-2-oxopropanoate  (cytosol)
   Genes: TD01GL000683 or TD01GL001646

2. Tyrosine transaminase, EC 2.6.1.1, 2.6.1.5, 2.6.1.57, 2.6.1.9
   2-oxoglutarate + L-tyrosine ⇌ L-glutamate + 3-(4-hydroxyphenyl)pyruvate  (cytosol)
   Genes: TD01GL000683 or TD01GL001646

3. Shikimate dehydrogenase, EC 1.1.1.25, 1.1.1.282
   3-dehydroshikimate + NADPH + H+ ⇌ NADP+ + shikimate  (cytosol)
   Genes: TD01GL000641

4. Shikimate kinase, EC 2.7.1.71
   ATP + shikimate → ADP + H+ + shikimate 3-phosphate  (cytosol)
   Genes: TD01GL000726

5. 3-phosphoshikimate 1-carboxyvinyltransferase, EC 2.5.1.19
   phosphoenolpyruvate + shikimate 3-phosphate ⇌ 5-enolpyruvoyl-shikimate 3-phosphate + phosphate  (cytosol)
   Genes: TD01GL002004

6. Chorismate synthase, EC 4.2.3.5
   5-enolpyruvoyl-shikimate 3-phosphate → chorismate + phosphate  (cytosol)
   Genes: TD01GL001167

7. Anthranilate synthase, EC 4.1.3.27
   chorismate + L-glutamine → anthranilate + L-glutamate + H+ + pyruvate  (cytosol)
   Genes: TD01GL001227 and TD01GL002214

8. Anthranilate phosphoribosyltransferase, EC 2.4.2.18
   anthranilate + 5-phospho-alpha-D-ribose 1-diphosphate → N-(5-phosphoribosyl)-anthranilate + diphosphate  (cytosol)
   Genes: TD01GL001227

9. Phosphoribosylanthranilate isomerase (irreversible), EC 5.3.1.24
   N-(5-phosphoribosyl)-anthranilate → 1-(o-carboxyphenylamino)-1'-deoxyribulose 5'-phosphate  (cytosol)
   Genes: TD01GL001633 or TD01GL001228

10. Indole-3-glycerol-phosphate synthase, EC 4.1.1.48
   1-(o-carboxyphenylamino)-1'-deoxyribulose 5'-phosphate + H+ → CO2 + (1S,2R)-1-C-(indol-3-yl)glycerol 3-phosphate + H2O  (cytosol)
   Genes: TD01GL001228

11. Tryptophan synthase (indoleglycerol phosphate), EC 4.2.1.20
   (1S,2R)-1-C-(indol-3-yl)glycerol 3-phosphate + L-serine → D-glyceraldehyde 3-phosphate + L-tryptophan + H2O  (cytosol)
   Genes: TD01GL002722 and TD01GL002723

12. Tryptophan synthase (indoleglycerol phosphate), EC 4.1.2.8, 4.2.1.20
   (1S,2R)-1-C-(indol-3-yl)glycerol 3-phosphate → D-glyceraldehyde 3-phosphate + indole  (cytosol)
   Genes: TD01GL002722 and TD01GL002723

13. Tryptophan synthase (indole), EC 4.2.1.122, 4.2.1.20
   indole + L-serine → L-tryptophan + H2O  (cytosol)
   Genes: TD01GL002722 and TD01GL002723

14. Chorismate mutase, EC 5.4.99.5
   chorismate → prephenate  (cytosol)
   Genes: TD01GL002005

15. Prephenate dehydratase, EC 4.2.1.51, 4.2.1.91
   prephenate + H+ → CO2 + 3-phenyl-2-oxopropanoate + H2O  (cytosol)
   Genes: TD01GL002005

16. Prephenate dehydrogenase, EC 1.3.1.12
   NAD+ + prephenate → CO2 + NADH + 3-(4-hydroxyphenyl)pyruvate  (cytosol)

17. 3-deoxy-D-arabino-heptulosonate 7-phosphate synthetase, EC 2.5.1.54
   D-erythrose 4-phosphate + phosphoenolpyruvate + H2O → 3-deoxy-D-arabino-heptulosonate 7-phosphate + phosphate  (cytosol)
   Genes: TD01GL000546 or TD01GL002236

18. 3-dehydroquinate synthase, EC 4.2.3.4
   3-deoxy-D-arabino-heptulosonate 7-phosphate → 3-dehydroquinate + phosphate  (cytosol)
   Genes: TD01GL000727

Genes: TD01GL002722, TD01GL002723, TD01GL000683, TD01GL001646, TD01GL000641, TD01GL002004, TD01GL001227, TD01GL002214, TD01GL002005, TD01GL001167, TD01GL001633, TD01GL001228, TD01GL000546, TD01GL002236, TD01GL000726, TD01GL000727

Subsystem: Tyrosine, Tryptophan, and Phenylalanine Metabolism